One subsystem of 2775506928_genes (wtscott31/megasphaera-mjr8396c-gem), a genome-scale metabolic model of an organism or community that the file does not name: 21 reactions and 3 genes.

1. Succinyl-CoA:acetyl-CoA C-acyltransferase, EC 2.3.1.16, 2.3.1.9
   CoA + 3-Oxoadipyl-CoA => Acetyl-CoA + Succinyl-CoA  (cytosol)
   Genes: 2776382512 or 2776382513

2. Acetyl-CoA:acetyl-CoA C-acetyltransferase, EC 2.3.1.16, 2.3.1.9
   2 Acetyl-CoA <=> CoA + Acetoacetyl-CoA  (cytosol)
   Genes: 2776382512 or 2776382513

3. acetyl-CoA:propanoyl-CoA 2-C-acetyltransferase, EC 2.3.1.16, 2.3.1.9
   Acetyl-CoA + Propionyl-CoA <=> CoA + 2-Methylacetoacetyl-CoA  (cytosol)
   Genes: 2776382512 or 2776382513

4. butanoyl-CoA:acetyl-CoA C-butanoyltransferase, EC 2.3.1.16, 2.3.1.9
   Acetyl-CoA + Butyryl-CoA <=> CoA + 3-Oxohexanoyl-CoA  (cytosol)
   Genes: 2776382512 or 2776382513

5. Octanoyl-CoA:acetyl-CoA C-acyltransferase, EC 2.3.1.16, 2.3.1.9
   Acetyl-CoA + Octanoyl-CoA <=> CoA + 3-Oxodecanoyl-CoA  (cytosol)
   Genes: 2776382512 or 2776382513

6. myristoyl-CoA:acetylCoA C-myristoyltransferase, EC 2.3.1.16, 2.3.1.9
   Acetyl-CoA + Myristoyl-CoA <=> CoA + 3-Oxopalmitoyl-CoA  (cytosol)
   Genes: 2776382512 or 2776382513

7. Decanoyl-CoA:acetyl-CoA C-acyltransferase, EC 2.3.1.16, 2.3.1.9
   Acetyl-CoA + Decanoyl-CoA <=> CoA + 3-Oxododecanoyl-CoA  (cytosol)
   Genes: 2776382512 or 2776382513

8. Hexanoyl-CoA:acetyl-CoA C-acyltransferase, EC 2.3.1.16, 2.3.1.9
   Acetyl-CoA + Hexanoyl-CoA <=> CoA + 3-Oxooctanoyl-CoA  (cytosol)
   Genes: 2776382512 or 2776382513

9. rxn03796, EC 2.3.1.16, 2.3.1.9
   CoA + Benzoyl acetyl-CoA <=> H+ + Acetyl-CoA + Benzoyl-CoA  (cytosol)
   Genes: 2776382512 or 2776382513

10. Acyl-CoA:acetyl-CoA C-acyltransferase, EC 2.3.1.16, 2.3.1.9
   Acetyl-CoA + Acyl-CoA <=> CoA + 3-Oxoacyl-CoA  (cytosol)
   Genes: 2776382512 or 2776382513

11. Lauroyl-CoA:acetyl-CoA C-acyltransferase, EC 2.3.1.16, 2.3.1.9
   Acetyl-CoA + Lauroyl-CoA <=> CoA + 3-Oxotetradecanoyl-CoA  (cytosol)
   Genes: 2776382512 or 2776382513

12. rxn07681, EC 2.3.1.16, 2.3.1.9
   Acetyl-CoA + OPC6-CoA <=> CoA + 3-Oxo-OPC8-CoA  (cytosol)
   Genes: 2776382512 or 2776382513

13. rxn07685, EC 2.3.1.16, 2.3.1.9
   Acetyl-CoA + OPC4-CoA <=> CoA + 3-Oxo-OPC6-CoA  (cytosol)
   Genes: 2776382512 or 2776382513

14. rxn07689, EC 2.3.1.16, 2.3.1.9
   Acetyl-CoA + (+)-7-Isojasmonic acid CoA <=> CoA + 3-Oxo-OPC4-CoA  (cytosol)
   Genes: 2776382512 or 2776382513

15. rxn07727, EC 2.3.1.16, 2.3.1.9
   Acetyl-CoA + (4Z,7Z,10Z,13Z,16Z,19Z)-Docosahexaenoyl-CoA <=> CoA + (6Z,9Z,12Z,15Z,18Z,21Z)-3-Oxotetracosahexa-6,9,12,15,18,21-enoyl-CoA  (cytosol)
   Genes: 2776382512 or 2776382513

16. rxn07743, EC 2.3.1.16, 2.3.1.9
   Acetyl-CoA + (4Z,7Z,10Z,13Z,16Z)-Docosapentaenoyl-CoA <=> CoA + (6Z,9Z,12Z,15Z,18Z)-3-Oxotetracosapenta-6,9,12,15,18-enoyl-CoA  (cytosol)
   Genes: 2776382512 or 2776382513

17. 7-methyl-3-oxo-6-octenoyl-CoA:acetyl-CoA C-acyltransferase, EC 2.3.1.16, 2.3.1.9
   CoA + 7-Methyl-3-oxo-6-octenoyl-CoA <=> Acetyl-CoA + 5-Methylhex-4-enoyl-CoA  (cytosol)
   Genes: 2776382512 or 2776382513

18. 3-methylcrotonyl-CoA:acetyl-CoA C-acyltransferase, EC 2.3.1.16, 2.3.1.9
   CoA + 5-Methyl-3-oxo-4-hexenoyl-CoA <=> H+ + Acetyl-CoA + Dimethylacryloyl-CoA  (cytosol)
   Genes: 2776382512 or 2776382513

19. acetyl-CoA C-acyltransferase, putative / 3-ketoacyl-CoA thiolase, putative, EC 2.3.1.16, 2.3.1.9
   CoA + 3alpha,7alpha-Dihydroxy-5beta-24-oxocholestanoyl-CoA => Propionyl-CoA + Chenodeoxyglycocholoyl-CoA  (cytosol)
   Genes: 2776382512 or 2776382513

20. ATP:(R)-glycerate 2-phosphotransferase, EC 2.7.1.165
   ATP + Glycerate => H+ + ADP + 2-Phospho-D-glycerate  (cytosol)
   Genes: 2776382973

21. 3-ketoacyl-CoA thiolase, EC 2.3.1.16, 2.3.1.9
   CoA + 3-Oxostearoyl-CoA => H+ + Acetyl-CoA + Palmitoyl-CoA  (cytosol)
   Genes: 2776382512 or 2776382513

Genes: 2776382512, 2776382513, 2776382973

Subsystem: 2-deoxy-D-ribose degradation II